Biotin metabolism in an organism or community that the file does not name
Subsystem of 1496.6058.PATRIC.KEGGprot.bhi (csbl/cdifficile_diet_interactions), a genome-scale metabolic model of an organism or community that the file does not name. It holds 3 reactions and 4 genes.
The model file names no subsystems; reactions are grouped by the subsystem or pathway that their identifiers have in BiGG, VMH, KEGG or MetaCyc, so a group may be only a fragment of its pathway.
Identifiers like cdf:CD630_35580 are KEGG genes, often of other species, which seem to stand in for this genome's matching genes.

- BIOT + ATP -> Biotinyl-5-AMP + PPi in the cytosol. Biotin:CoA ligase (AMP-forming) (EC 6.2.1.11, 6.3.4.10, 6.3.4.11), encoded by cdf:CD630_35580 or hwc:Hqrw_3305 or dga:DEGR_01000.
- Apo-[carboxylase] + Biotinyl-5-AMP <-> AMP + 2 H+ + Holo-[carboxylase] in the cytosol. Biotinyl-5'-AMP:apo-[carboxylase] ligase (AMP-forming) (EC 6.3.4.10, 6.3.4.11, 6.3.4.15), encoded by cdf:CD630_35580 or hwc:Hqrw_3305 or dga:DEGR_01000.
- 7-8-Diaminononanoate + ATP + CO2 -> Dethiobiotin + ADP + Phosphate + 3 H+ in the cytosol. 7,8-Diaminononanoate:carbon-dioxide cyclo-ligase (EC 6.3.3.3), encoded by sgl:SG1466.